Pseudomonas_citronellolis_P3B5_SEED_model (roschlec/phdproject): Starch and sucrose metabolism
Organism: Pseudomonas citronellolis
7 reactions and 5 genes.
The model file names no subsystems; reactions are grouped by the subsystem or pathway that their identifiers have in BiGG, VMH, KEGG or MetaCyc, so a group may be only a fragment of its pathway.

reaction | equation | compartment | EC | gene rule | PMID
Maltose alpha-D-glucosylmutase | Maltose ⇌ TRHL | cytosol_0 | 5.4.99.16 | fig|53408.12.peg.2725 | -
cellobiose glucohydrolase | H2O + CELB → 2 beta-D-Glucose | cytosol_0 | 3.2.1.21 | fig|53408.12.peg.1669 | -
Trehalose-6-phosphate phosphohydrolase | H2O + Trehalose 6-phosphate → Phosphate + TRHL | cytosol_0 | 3.1.3.12 | fig|53408.12.peg.2961 | -
Amylomaltase (maltotriose) | Maltose + Amylotriose ⇌ D-Glucose + Maltotetraose | cytosol_0 | 2.4.1.25, 2.4.1.8, 3.2.1.20 | fig|53408.12.peg.2737 | -
Amylomaltase (maltotetraose) | Maltose + Maltotetraose ⇌ D-Glucose + Maltopentaose | cytosol_0 | 2.4.1.25, 2.4.1.8, 3.2.1.20 | fig|53408.12.peg.2737 | -
Amylomaltase (maltopentaose) | Maltose + Maltopentaose ⇌ D-Glucose + Maltohexaose | cytosol_0 | 2.4.1.25, 2.4.1.8, 3.2.1.20 | fig|53408.12.peg.2737 | -
GTP:alpha-D-glucose-1-phosphate guanylyltransferase | GTP + Glucose-1-phosphate ⇌ PPi + GDP-glucose | cytosol_0 | 2.7.7.34 | fig|53408.12.peg.1963 | -